Amino sugar and nucleotide sugar metabolism in Helicobacter cinaedi ATCC BAA-847
Subsystem of Path2Models BMID000000142309, a genome-scale metabolic model of Helicobacter cinaedi ATCC BAA-847. It holds 29 reactions and 25 genes.
The model assigns no subsystems; reactions are grouped by the KEGG pathway of their KEGG reaction, so a group may be only a fragment of its pathway. Arrows are two-way because the pipeline did not curate directions.

- H(+) + diphosphate(3-) + UDP-D-glucose(2-) ⇌ H(+) + UTP (3-) + alpha-D-glucose 1-phosphate(2-) in the intracellular. UTP:alpha-D-glucose-1-phosphate uridylyltransferase (EC 2.7.7.9), encoded by HCBAA847_0427.
- alpha-D-glucose 6-phosphate(2-) ⇌ alpha-D-glucose 1-phosphate(2-) in the intracellular. alpha-D-Glucose 1-phosphate 1,6-phosphomutase (EC 5.4.2.10, 5.4.2.2, 5.4.2.5, 5.4.2.6, 5.4.2.8), encoded by HCBAA847_0326.
- H(+) + diphosphate(3-) + CDP-D-glucose(2-) ⇌ H(+) + CTP(3-) + alpha-D-glucose 1-phosphate(2-) in the intracellular. CTP:alpha-D-glucose-1-phosphate cytidylyltransferase (EC 2.7.7.33), encoded by HCBAA847_1178.
- H(+) + diphosphate(3-) + CMP-N-acetyl-beta-neuraminate ⇌ N-acetylneuraminate + CTP(3-) in the intracellular. CTP:N-acetylneuraminate cytidylyltransferase (EC 2.7.7.43), encoded by HCBAA847_0752 or HCBAA847_0757 or HCBAA847_2061.
- H2O + N-acetyl-alpha-D-mannosamine + phosphoenolpyruvate ⇌ N-acetylneuraminate + phosphate in the intracellular. phosphoenolpyruvate:N-acetyl-D-mannosamine C-(1-carboxyvinyl)transferase (phosphate-hydrolysing, 2-carboxy-2-oxoethyl-forming) (EC 2.5.1.56, 4.1.3.19), encoded by HCBAA847_0824.
- H(+) + diphosphate(3-) + CMP-N-glycoloyl-beta-neuraminate(2-) ⇌ N-glycoloylneuraminate + CTP(3-) in the intracellular. CTP:N-glycoloylneuraminate cytidylyltransferase (EC 2.7.7.43), encoded by HCBAA847_0752 or HCBAA847_0757 or HCBAA847_2061.
- H(+) + diphosphate(3-) + UDP-N-acetyl-alpha-D-glucosamine(2-) ⇌ H(+) + UTP (3-) + N-acetyl-alpha-D-glucosamine 1-phosphate(2-) in the intracellular. UTP:N-acetyl-alpha-D-glucosamine-1-phosphate uridylyltransferase (EC 2.7.7.23), encoded by HCBAA847_0156.
- H(+) + CoA + N-acetyl-alpha-D-glucosamine 1-phosphate(2-) ⇌ acetyl-CoA(4-) + alpha-D-glucosamine 1-phosphate(1-) in the intracellular. Acetyl-CoA:D-glucosamine-1-phosphate N-acetyltransferase (EC 2.3.1.157), encoded by HCBAA847_0156.
- H(+) + CoA + UDP-2,4-diacetamido-2,4,6-trideoxy-beta-L-altrose ⇌ acetyl-CoA(4-) + UDP-4-amino-4,6-dideoxy-N-acetyl-beta-L-altrosamine in the intracellular. acetyl-CoA:UDP-4-amino-4,6-dideoxy-N-acetyl-beta-L-altrosamine 4-N-acetyltransferase (EC 2.3.1.202), encoded by HCBAA847_2067.
- 2-oxoglutarate + UDP-4-amino-4,6-dideoxy-N-acetyl-beta-L-altrosamine ⇌ UDP-2-acetamido-2,6-dideoxy-beta-L-arabino-hex-4-ulose + L-glutamate in the intracellular. UDP-4-amino-4,6-dideoxy-N-acetyl-beta-L-altrosamine:2-oxoglutarate aminotransferase (EC 2.6.1.92), encoded by HCBAA847_1760.
- UDP-N-acetyl-alpha-D-glucosamine(2-) ⇌ UDP-2-acetamido-2,6-dideoxy-beta-L-arabino-hex-4-ulose + H2O in the intracellular. UDP-N-acetylglucosamine hydro-lyase (inverting; UDP-2-acetamido-2,6-dideoxy-beta-L-arabino-hexos-4-ulose-forming) (EC 4.2.1.115), encoded by HCBAA847_2217.
- L-glutamine zwitterion + beta-D-fructofuranose 6-phosphate(2-) ⇌ 2-ammonio-2-deoxy-D-glucopyranose 6-phosphate(1-) + L-glutamate in the intracellular. L-glutamine:D-fructose-6-phosphate isomerase (deaminating) (EC 2.6.1.16), encoded by HCBAA847_1949.
- alpha-D-glucosamine 1-phosphate(1-) ⇌ 2-ammonio-2-deoxy-D-glucopyranose 6-phosphate(1-) in the intracellular. D-Glucosamine 1-phosphate 1,6-phosphomutase (EC 5.4.2.10, 5.4.2.2), encoded by HCBAA847_1077.
- H2O + 2-ammonio-2-deoxy-D-glucopyranose 6-phosphate(1-) ⇌ NH4(+) + beta-D-fructofuranose 6-phosphate(2-) in the intracellular. D-glucosamine-6-phosphate aminohydrolase (ketol isomerizing) (EC 3.5.99.6), encoded by HCBAA847_1949.
- beta-D-fructofuranose 6-phosphate(2-) ⇌ alpha-D-glucose 6-phosphate(2-) in the intracellular. alpha-D-Glucose 6-phosphate ketol-isomerase (EC 5.3.1.9), encoded by HCBAA847_1716.
- 2-oxoglutarate + UDP-2-acetamido-3-amino-2,3-dideoxy-alpha-D-glucuronate ⇌ UDP-2-acetamido-2-deoxy-alpha-D-ribo-hex-3-uluronate + L-glutamate in the intracellular. UDP-2-acetamido-3-amino-2,3-dideoxy-alpha-D-glucuronate:2-oxoglutarate aminotransferase (EC 2.6.1.-, 2.6.1.98), encoded by HCBAA847_0255.
- H(+) + NADH(2-) + UDP-2-acetamido-2-deoxy-alpha-D-ribo-hex-3-uluronate ⇌ UDP-N-2-acetamido-2-deoxy-alpha-D-glucuronate + NAD(+) in the intracellular. UDP-N-acetyl-2-amino-2-deoxy-alpha-D-glucuronate:NAD+ 3-oxidoreductase (EC 1.1.1.-, 1.1.1.335), encoded by HCBAA847_1124.
- H2O + 2 NAD(+) + UDP-N-acetyl-alpha-D-galactosamine ⇌ 2 H(+) + H(+) + 2 NADH(2-) + UDP-N-2-acetamido-2-deoxy-alpha-D-glucuronate in the intracellular. R06894 (EC 1.1.1.-), encoded by HCBAA847_1126.
- H2O + UDP-D-glucose(2-) + 2 NAD(+) ⇌ 3 H(+) + 2 NADH(2-) + UDP-alpha-D-glucuronate(3-) in the intracellular. UDP-glucose:NAD+ 6-oxidoreductase (EC 1.1.1.22), encoded by HCBAA847_1968.
- H(+) + NADH(2-) + UDP-N-acetyl-3-O-(1-carboxylatovinyl)-alpha-D-glucosamine ⇌ UDP-N-acetyl-alpha-D-muramate + NAD(+) in the intracellular. UDP-N-acetylmuramate:NADP+ oxidoreductase (EC 1.1.1.158), encoded by HCBAA847_1325.
- H(+) + UDP-N-acetyl-3-O-(1-carboxylatovinyl)-alpha-D-glucosamine + NADPH ⇌ NADP(+) + UDP-N-acetyl-alpha-D-muramate in the intracellular. UDP-N-acetylmuramate:NADP+ oxidoreductase (EC 1.1.1.158), encoded by HCBAA847_1325.
- H(+) + GDP-4-dehydro-6-deoxy-alpha-D-mannose(2-) + NADPH ⇌ GDP-beta-L-fucose(2-) + NADP(+) in the intracellular. GDP-L-fucose:NADP+ 4-oxidoreductase (3,5-epimerizing) (EC 1.1.1.271), encoded by HCBAA847_1303.
- H(+) + CoA + UDP-2,3-diacetamido-2,3-dideoxy-alpha-D-glucuronate ⇌ acetyl-CoA(4-) + UDP-2-acetamido-3-amino-2,3-dideoxy-alpha-D-glucuronate in the intracellular. acetyl-CoA:UDP-2-acetamido-3-amino-2,3-dideoxy-alpha-D-glucuronate 3-N-acetyltransferase (EC 2.3.1.201, 2.3.1.-), encoded by HCBAA847_1125.
- alpha-D-mannose 1-phosphate(2-) ⇌ D-mannopyranose 6-phosphate(2-) in the intracellular. D-mannose 6-phosphate 1,6-phosphomutase (EC 5.4.2.8), encoded by HCBAA847_0326.
- H2O + GDP-4-dehydro-6-deoxy-alpha-D-mannose(2-) ⇌ GDP-alpha-D-mannose in the intracellular. GDP-mannose 4,6-hydro-lyase (GDP-4-dehydro-6-deoxy-D-mannose-forming) (EC 4.2.1.47), encoded by HCBAA847_1295.
- UDP-D-glucose(2-) ⇌ UDP-alpha-D-galactose in the intracellular. UDP-glucose 4-epimerase (EC 5.1.3.2), encoded by HCBAA847_1783.
- UDP-N-acetyl-alpha-D-glucosamine(2-) + phosphoenolpyruvate ⇌ UDP-N-acetyl-3-O-(1-carboxylatovinyl)-alpha-D-glucosamine + phosphate in the intracellular. Phosphoenolpyruvate:UDP-N-acetyl-D-glucosamine 1-carboxyvinyl-transferase (EC 2.5.1.7), encoded by HCBAA847_0425.
- H2O + 2,4-diacetamido-2,4,6-trideoxy-beta-L-altrose + phosphoenolpyruvate ⇌ pseudaminate + phosphate in the intracellular. phosphoenolpyruvate:2,4-bis(acetylamino)-2,4,6-trideoxy-beta-L-altropyranose transferase (phosphate-hydrolysing, 2,7-acetylamino-transfering, 2-carboxy-2-oxoethyl-forming) (EC 2.5.1.97), encoded by HCBAA847_2066.
- N-acetyl-D-mannosamine-6-phosphate + H2O + phosphoenolpyruvate ⇌ N-acetylneuraminate-9-phosphate + phosphate in the intracellular. phosphoenolpyruvate:N-acetyl-D-mannosamine-6-phosphate C-(1-carboxyvinyl)transferase (phosphate-hydrolysing, 2-carboxy-2-oxoethyl-forming) (EC 2.5.1.56, 2.5.1.57), encoded by HCBAA847_0824.

Genes: HCBAA847_1716, HCBAA847_0326, HCBAA847_0427, HCBAA847_1968, HCBAA847_1303, HCBAA847_1295, HCBAA847_1783, HCBAA847_1949, HCBAA847_1178, HCBAA847_0156, HCBAA847_0752, HCBAA847_0757, HCBAA847_2061, HCBAA847_1077, HCBAA847_0425, HCBAA847_1325, HCBAA847_0824, HCBAA847_1126, HCBAA847_2217, HCBAA847_1760, HCBAA847_2067, HCBAA847_2066, HCBAA847_1124, HCBAA847_0255, HCBAA847_1125